One subsystem of AGORA2 Bacillus cereus VDM062, a genome-scale metabolic model of Bacillus cereus VDM062, version 2.01: 3 reactions and 5 genes.

reaction | equation | compartment | EC | gene rule | PMID
Acetyl-CoA:cortisol O-acetyltransferase | Acetyl-CoA + cortisol <-> CoA + Hydrocortisone acetate | cytosol | - | WP_002091498.1 | -
3alpha,7alpha,24-trihydroxy-5beta-cholestanoyl-CoA oxidoreductase (NAD) | 25(S)-trihydroxycoprostanoyl-CoA + NAD+ <-> 3a,7a-Dihydroxy-5b-24-oxocholestanoyl-CoA + H+ + NADH | cytosol | - | WP_002191102.1 or IKS_RS04050 | -
11-Deoxycorticosterone ketol-isomerase | 11-deoxycorticosterone <-> 20-Hydroxy-3-oxopregn-4-en-21-al | cytosol | - | IKS_RS13260 or WP_002190083.1 | -

Genes: WP_002091498.1, WP_002191102.1, IKS_RS04050, IKS_RS13260, WP_002190083.1

Subsystem: Steroid metabolism